Lactobacillus reuteri strain 601g (Tjmoutinho/Lactobacillus): Butanoate metabolism
Organism: Limosilactobacillus reuteri
3 reactions and 2 genes.
The model file names no subsystems; reactions are grouped by the subsystem or pathway that their identifiers have in BiGG, VMH, KEGG or MetaCyc, so a group may be only a fragment of its pathway.

- NAD + BDOH ⇌ NADH + H+ + ACTN in the cytosol. (R,R)-Butane-2,3-diol:NAD+ oxidoreductase (EC 1.1.1.4), encoded by 1598_._320_._peg_._949.
- ACTN ⇌ (S)-Acetoin in the cytosol. (R)-Acetoin racemase (EC 5.1.2.4), encoded by 1598_._320_._peg_._2240.
- NAD + ACTN ⇌ NADH + H+ + DTYL in the cytosol. Acetoin:NAD+ oxidoreductase (EC 1.1.1.-, 1.1.1.304, 1.1.1.5), encoded by 1598_._320_._peg_._949.

Genes: 1598_._320_._peg_._949, 1598_._320_._peg_._2240